A KEGG organism pathway
Organism: Halobacterium salinarum NRC-34001 (Prokaryotes > Archaea > Methanobacteriota > Halobacterium)
Genes are placed on KEGG's reference pathway by orthology. The organism may not use every step.

Reactions:
* 7-Methyl-3-oxo-6-octenoyl-CoA => 5-Methylhex-4-enoyl-CoA. 7-Methyl-3-oxo-6-octenoyl-CoA + CoA <=> 5-Methylhex-4-enoyl-CoA + Acetyl-CoA (R08091, EC 2.3.1.16). Catalysed by acetyl-CoA acyltransferase: LJ422_08285.
* 5-Methyl-3-oxo-4-hexenoyl-CoA => 3-Methylcrotonyl-CoA. 5-Methyl-3-oxo-4-hexenoyl-CoA + CoA <=> 3-Methylcrotonyl-CoA + Acetyl-CoA (R08095, EC 2.3.1.16). Catalysed by acetyl-CoA acyltransferase: LJ422_08285.

The pathway described above: Pinene, camphor and geraniol degradation - Halobacterium salinarum NRC-34001
KEGG pathway hanr00907
Class: Metabolism > Metabolism of terpenoids and polyketides
